B22L (wtscott31/megasphaera-mjr8396c-gem): PWY-8148
Organism: an organism or community that the file does not name
6 reactions and 1 gene.

reaction | equation | compartment | EC | gene rule | PMID
ATP:NAD+ 2'-phosphotransferase | ATP + NAD -> H+ + ADP + NADP | cytosol | 2.7.1.23 | NZ_CP007443_1_983 | -
NAD kinase (GTP) | NAD + GTP -> H+ + NADP + GDP | cytosol | 2.7.1.23 | NZ_CP007443_1_983 | -
NAD kinase (dATP) | NAD + dATP -> H+ + NADP + dADP | cytosol | 2.7.1.23 | NZ_CP007443_1_983 | -
NAD kinase (dGTP) | NAD + dGTP -> H+ + NADP + dGDP | cytosol | 2.7.1.23 | NZ_CP007443_1_983 | -
NAD kinase (dCTP) | NAD + dCTP -> H+ + NADP + dCDP | cytosol | 2.7.1.23 | NZ_CP007443_1_983 | -
NAD kinase (dTTP) | NAD + TTP -> H+ + NADP + dTDP | cytosol | 2.7.1.23 | NZ_CP007443_1_983 | -